One subsystem of AGORA2 Escherichia coli O104 H4 str 11 4632 C3, a genome-scale metabolic model of Escherichia coli O104 H4 str 11 4632 C3, version 2.01: 6 reactions and 15 genes.

reaction | equation | compartment | EC | gene rule | PMID
Retinol Dehydrogenase (All-Trans) | NAD+ + All-trans-Retinol ⇌ H+ + NADH + All-trans-Retinal | cytosol | 1.1.1.1, 1.1.1.105 | EUMG_RS28730 or EUMG_RS01215 or EUMG_RS10000 or EUMG_RS13840 or EUMG_RS07680 or WP_001386983.1 or EUMG_RS12110 or EUMG_RS02495 or WP_000061766.1 or WP_000737352.1 | -
Retinal Dehydrogenase | H2O + NAD+ + All-trans-Retinal → 2 H+ + NADH + all-trans-retinoate | cytosol | 1.2.1.36 | EUMG_RS01635 or WP_000138619.1 | -
Retinol Isomerase (11-Cis) | All-trans-Retinol ⇌ 11-cis-retinol | cytosol | 5.2.1.7 | WP_001216325.1 | -
Long-Chain-Alcohol O-Fatty-Acyltransferase | Palmitoyl-CoA (n-C16:0CoA) + 11-cis-retinol ⇌ 11-Cis-Retinyl-Palmitate + CoA | cytosol | 2.3.1.75, 2.3.1.76, 2.3.1.135 | WP_000086722.1 or EUMG_RS20745 | -
Acyl-CoA:retinol O-acyltransferase | Acyl coenzyme A + All-trans-Retinol ⇌ Retinyl Ester + CoA + H+ | cytosol | - | WP_000086722.1 or EUMG_RS20745 | -
retinal:NAD+ oxidoreductase | 9-cis-Retinal + H2O + NAD+ ⇌ 9-cis-retinoate + 2 H+ + NADH | cytosol | - | EUMG_RS01635 or WP_000138619.1 | -

Subsystem: Vitamin A metabolism